SRR9206027.asm1 (Gibbons-Lab/2021_microbiome_course_data): Amino Acid Metabolism
Organism: an organism or community that the file does not name
53 reactions and 24 genes.
The model file names no subsystems; reactions are grouped by the subsystem or pathway that their identifiers have in BiGG, VMH, KEGG or MetaCyc, so a group may be only a fragment of its pathway.

reaction | equation | compartment | EC | gene rule | PMID
2-Acetolactate methylmutase | (S)-2-Acetolactate → 2-Oxo-3-hydroxyisovalerate | cytosol | - | k141_25_107 | -
(R)-2,3-Dihydroxy-3-methylbutanoate:NADP+ oxidoreductase | (R)-2,3-Dihydroxy-3-methylbutanoate + NADP+ ⇌ 2-Oxo-3-hydroxyisovalerate + H+ + NADPH | cytosol | - | k141_25_107 | -
2 methylbutanal dehydrogenase acid forming | 2 methylbutyraldehyde + H2O + NAD+ ⇌ 2 methyl butanoic acid + 2 H+ + NADH | cytosol | - | - | -
Acetolactate synthase | (S)-2-Acetolactate + Thiamine diphosphate ⇌ Hydroxy ethyl Thiamin diphosphate + Pyruvate | cytosol | 2.2.1.6 | k141_25_104 | -
O3-Acetyl-L-serine acetate-lyase (adding hydrogen sulfide) | O-Acetyl-L-serine + Reduced thioredoxin + Thiosulfate → Acetate + L-Cysteine + Sulfite + Oxidized thioredoxin + H+ | cytosol | - | k141_98_228 | -
Aspartate transaminase | 2-Oxoglutarate + L-Cysteine → L-Glutamate + Mercaptopyruvate | cytosol | - | k141_113_25 | -
Aminopeptidase | Ala L glu L + H2O ⇌ L-Alanine + L-Glutamate | cytosol | - | k141_25_171 | -
L-alanine dehydrogenase | L-Alanine + H2O + NAD+ → H+ + NADH + Ammonium + Pyruvate | cytosol | 1.4.1.1 | k141_131_186 | -
Aminopeptidase | Ala-Gln + H2O ⇌ L-Alanine + L-Glutamine | cytosol | - | k141_25_171 | -
Aminopeptidase | Ala L asp L + H2O ⇌ L-Alanine + L-Aspartate | cytosol | - | k141_25_171 | -
Aminopeptidase | H2O + H+ + Met L ala L C8H16N2O3S ⇌ L-Alanine + L-Methionine | cytosol | - | k141_25_171 | -
Aminopeptidase | Ala-L-Thr-L + H2O ⇌ L-Alanine + L-Threonine | cytosol | - | k141_25_171 | -
Aminopeptidase | L-alanylglycine + H2O ⇌ L-Alanine + Glycine | cytosol | - | k141_25_171 | -
Aminopeptidase | Ala-Leu + H2O ⇌ L-Alanine + L-Leucine | cytosol | - | k141_25_171 | -
Aminopeptidase | Ala-His + H2O ⇌ L-Alanine + L-Histidine | cytosol | - | k141_25_171 | -
Gly-Leu aminopeptidase | Gly-Leu + H2O ⇌ Glycine + L-Leucine + H+ | cytosol | - | k141_25_171 | -
Aminopeptidase | Gly asn L + H2O ⇌ L-Asparagine + Glycine | cytosol | - | k141_25_171 | -
Aminopeptidase | Gly asp L + H2O ⇌ L-Aspartate + Glycine | cytosol | - | k141_25_171 | -
Argininosuccinate synthase, reversible | L-Aspartate + ATP + L-Citrulline → AMP + N(omega)-(L-Arginino)succinate + Diphosphate + H+ | cytosol | - | k141_162_221 | -
L-Aspartate 2-oxoglutarate aminotransferase | L-Arogenate + Oxaloacetate ⇌ L-Aspartate + Prephenate + H+ | cytosol | - | k141_161_18 | -
Aminopeptidase | Gly-Gln + H2O ⇌ L-Glutamine + Glycine | cytosol | - | k141_25_171 | -
Carbamoyl-phosphate synthase (glutamine-hydrolysing) | 2 ATP + L-Glutamine + H2O + Bicarbonate → 2 ADP + Carbamoyl phosphate + L-Glutamate + 2 H+ + Phosphate | cytosol | - | k141_161_7 and k141_161_8 | -
Aminopeptidase | Gly glu L + H2O ⇌ L-Glutamate + Glycine | cytosol | - | k141_25_171 | -
Aminopeptidase | Gly-Met + H2O ⇌ Glycine + L-Methionine | cytosol | - | k141_25_171 | -
Gly-Cys aminopeptidase | Gly-Cys + H2O ⇌ L-Cysteine + Glycine + H+ | cytosol | - | k141_25_171 | -
Gly-Phe aminopeptidase | Gly-Phe + H2O ⇌ Glycine + L-Phenylalanine + H+ | cytosol | - | k141_25_171 | -
Gly-Try aminopeptidase | Gly-Tyr + H2O ⇌ Glycine + L-Tyrosine + H+ | cytosol | - | k141_25_171 | -
Aminopeptidase | Gly pro L C7H12N2O3 + H2O → Glycine + H+ + L-Proline | cytosol | - | k141_25_171 | -
Aminopeptidase | H2O + Lysine-glutamine-glycine tripeptide → L-Glutamate + Glycine + L-Lysine | cytosol | - | k141_25_171 | -
Aminopeptidase | Glycine-glycine-glutamine tripeptide + H2O → L-Glutamine + 2 Glycine | cytosol | - | k141_25_171 | -
Aminopeptidase | H2O + Serine-glutamine-glycine tripeptide → L-Glutamate + Glycine + L-Serine | cytosol | - | k141_25_171 | -
Aspartate-semialdehyde dehydrogenase | 4-Phospho-L-aspartate + NADPH + H+ ⇌ L-Aspartate 4-semialdehyde + NADP+ + Phosphate | cytosol | - | k141_162_110 | -
Carboxyspermidine dehydrogenase | L-Aspartate 4-semialdehyde + H+ + NADPH + Putrescine → Carboxyspermidine + H2O + NADP+ | cytosol | 1.5.1.43 | k141_103_42 | -
Carboxynorspermidine decarboxylase | Carboxyspermidine + H+ → CO2 + Spermidine | cytosol | 4.1.1.96 | k141_33_2 | -
Chorismate synthase | 5-O-(1-Carboxyvinyl)-3-phosphoshikimate → Chorismate + Phosphate | cytosol | - | k141_25_97 | -
Cystathionine gamma-lyase | O-Acetyl-L-serine + L-Homocysteine → Acetate + L-Cystathionine + H+ | cytosol | - | k141_50_13 | -
3-deoxy-D-arabino-heptulosonate 7-phosphate synthetase | D-Erythrose 4-phosphate + H2O + Phosphoenolpyruvate → 2-Dehydro-3-deoxy-D-arabino-heptonate 7-phosphate + Phosphate | cytosol | - | k141_66_57 | -
Homocitrate synthase | Acetyl-CoA + 2-Oxoglutarate + H2O + 2 H+ → CoA + 2 Hydroxybutane 1 2 4 tricarboxylate C7H7O7 | cytosol | - | k141_134_2 or k141_134_5 | -
3-isopropylmalate dehydrogenase | 3-Carboxy-2-hydroxy-4-methylpentanoate + NAD+ → (2S)-2-isopropyl-3-oxosuccinate + H+ + NADH | cytosol | - | k141_134_6 | -
(2S)-2-isopropyl-3-oxosuccinate decarboxylation (spontaneous) | (2S)-2-isopropyl-3-oxosuccinate + H+ → 4-Methyl-2-oxopentanoate + CO2 | cytosol | - | - | -
LL-diaminopimelate aminotransferase | LL-2,6-Diaminoheptanedioate + 2-Oxoglutarate → L-Glutamate + H2O + H+ + 2,3,4,5-Tetrahydrodipicolinate | cytosol | 2.6.1.83 | k141_161_18 | -
L-Histidinol NAD oxidoreductase | L-Histidinol + NAD+ → H+ + L-Histidinal + NADH | cytosol | - | k141_99_93 | -
L-Histidinal NAD oxidoreductase | H2O + L-Histidinal + NAD+ → 2 H+ + L-Histidine + NADH | cytosol | - | k141_99_93 | -
Phosphoribosyl-ATP pyrophosphatase | H2O + 1-(5-Phosphoribosyl)-ATP → Diphosphate + 1-(5-Phosphoribosyl)-AMP + H+ | cytosol | - | k141_101_53 | -
2 oxobutanoyl coa phosphotransacetylation | 2-Methylbutanoyl-CoA + Phosphate → 2 methylbutanoyl p + CoA | cytosol | - | k141_162_137 | -
2 methylbutanoyl p acyl kinase | 2 methylbutanoyl p + ADP → 2 methyl butanoic acid + ATP | cytosol | - | k141_162_138 | -
Isovaleryl coa phosphotransacetylation | Isovaleryl-CoA + Phosphate → CoA + Isovaleryl phosphate | cytosol | - | k141_162_137 | -
Isovaleryl p acyl kinase | ADP + Isovaleryl phosphate → 3 methylbutanoic acid + ATP | cytosol | - | k141_162_138 | -
Isobutyryl phosphotransacetylase | Isobutyryl-CoA + Phosphate → CoA + Isobutyryl phosphate | cytosol | - | k141_162_137 | -
Isobutyryl p acyl kinase | ADP + Isobutyryl phosphate → 2 methylpropanoic acid + ATP | cytosol | - | k141_162_138 | -
2 methylpropanoic acid transport H symport | 2 methylpropanoic acid [cytosol] + H+ [cytosol] ⇌ 2 methylpropanoic acid [extracellular space] + H+ [extracellular space] | several | - | - | -
Shikimate kinase | ATP + Shikimate → ADP + Shikimate 5-phosphate + H+ | cytosol | - | k141_120_83 | -
Phosphoserine:homoserine phosphotransferase | L-Homoserine + O-Phospho-L-serine → O-Phospho-L-homoserine + L-Serine | cytosol | - | - | -